One subsystem of iCN718 strain model 1455315.5, a genome-scale metabolic model of Acinetobacter baumannii strain 1455315.5: 14 reactions and 13 genes.

1. GTP cyclohydrolase I, EC 3.5.4.16
   GTP C10H12N5O14P3 + H2O -> 2-Amino-4-hydroxy-6-(erythro-1,2,3-trihydroxypropyl)dihydropteridine triphosphate + Formate + H+  (cytosol)
   Genes: ABAYE1113

2. 6-pyruvoyltetrahydropterin synthase, EC 4.2.3.12
   2-Amino-4-hydroxy-6-(erythro-1,2,3-trihydroxypropyl)dihydropteridine triphosphate -> 6-Pyruvoyl-5,6,7,8-tetrahydropterin + Inorganic triphosphate  (cytosol)
   Genes: ABAYE2067

3. Alkaline phosphatase  Dihydroneopterin, EC 3.1.3.1
   2-Amino-4-hydroxy-6-(erythro-1,2,3-trihydroxypropyl)dihydropteridine triphosphate + 3 H2O <-> Dihydroneopterin + 2 H+ + 3 Phosphate  (cytosol)
   Genes: ABAYE0811

4. Dihydroneopterin aldolase
   Dihydroneopterin <-> 2 Amino 4 hydroxy 6 hydroxymethyl 7 8 dihydropteridine C7H9N5O2 + Glycolaldehyde  (cytosol)
   Genes: ABAYE1417

5. 2-amino-4-hydroxy-6-hydroxymethyldihydropteridine diphosphokinase
   2 Amino 4 hydroxy 6 hydroxymethyl 7 8 dihydropteridine C7H9N5O2 + ATP C10H12N5O13P3 -> 2 Amino 4 hydroxy 6 hydroxymethyl 7 8 dihydropteridine diphosphate C7H8N5O8P2 + AMP C10H12N5O7P + H+  (cytosol)
   Genes: ABAYE1418 or ABAYE3176

6. DHPSSS
   2 Amino 4 hydroxy 6 hydroxymethyl 7 8 dihydropteridine diphosphate C7H8N5O8P2 + 4-Aminobenzoate -> Dihydropteroate  (cytosol)
   Genes: ABAYE0807

7. Dihydrofolate synthase, EC 6.3.2.12, 6.3.2.17
   ATP C10H12N5O13P3 + Dihydropteroate + L-Glutamate -> ADP C10H12N5O10P2 + 7,8-Dihydrofolate + H+ + Phosphate  (cytosol)
   Genes: ABAYE0615

8. Dihydropteroate synthase
   2 Amino 4 hydroxy 6 hydroxymethyl 7 8 dihydropteridine C7H9N5O2 + 4-Aminobenzoate -> Dihydropteroate + H2O  (cytosol)
   Genes: ABAYE0807

9. Dihydroneopterin monophosphate dephosphorylase, EC 3.6.1, 3.6.1.-
   Dihydroneopterin monophosphate + H2O -> Dihydroneopterin + Phosphate  (cytosol)
   Genes: ABAYE3429

10. 4-amino-4-deoxychorismate synthase, EC 2.6.1.85
   Chorismate + L-Glutamine -> 4-amino-4-deoxychorismate + L-Glutamate  (cytosol)
   Genes: ABAYE0931

11. 4-aminobenzoate synthase, EC 4.1.3.38
   4-amino-4-deoxychorismate -> 4-Aminobenzoate + H+ + Pyruvate  (cytosol)
   Genes: ABAYE3129

12. Dihydrofolate:NAD+ oxidoreductase, EC 1.5.1.3
   Folate + H+ + Nicotinamide adenine dinucleotide - reduced -> 7,8-Dihydrofolate + Nicotinamide adenine dinucleotide  (cytosol)
   Genes: ABAYE3315 or ABAYE3644

13. 5,6,7,8-Tetrahydrofolate:NAD+ oxidoreductase, EC 1.5.1.3
   Folate + 2 H+ + 2 Nicotinamide adenine dinucleotide - reduced -> 2 Nicotinamide adenine dinucleotide + 5,6,7,8-Tetrahydrofolate  (cytosol)
   Genes: ABAYE3315 or ABAYE3644

14. 5,6,7,8-Tetrahydrofolate:NADP+ oxidoreductase, EC 1.5.1.3
   Folate + 2 H+ + 2 Nicotinamide adenine dinucleotide phosphate - reduced -> 2 Nicotinamide adenine dinucleotide phosphate + 5,6,7,8-Tetrahydrofolate  (cytosol)
   Genes: ABAYE3315 or ABAYE3644

Genes: ABAYE1113, ABAYE3429, ABAYE1417, ABAYE1418, ABAYE3176, ABAYE3129, ABAYE0931, ABAYE0807, ABAYE0615, ABAYE3315, ABAYE3644, ABAYE2067, ABAYE0811

Subsystem: Folate biosynthesis